Nicotinate and nicotinamide metabolism in Secundilactobacillus mixtipabuli
Subsystem of Lactobacillus mixtipabuli strain IWT30 (Tjmoutinho/Lactobacillus), a genome-scale metabolic model of Secundilactobacillus mixtipabuli. It holds 11 reactions and 12 genes.
The model file names no subsystems; reactions are grouped by the subsystem or pathway that their identifiers have in BiGG, VMH, KEGG or MetaCyc, so a group may be only a fragment of its pathway.

1. N-Ribosylnicotinamide:orthophosphate ribosyltransferase (rxn01646_c), EC 2.4.2.1
   Phosphate + N-Ribosylnicotinamide <-> H+ + Nicotinamide + Ribose 1-phosphate  (cytosol)
   Genes: 1435342_._4_._peg_._22

2. Nicotinamide amidohydrolase (rxn00938_c), EC 3.5.1.19, 3.5.1.4
   H2O + Nicotinamide -> NH3 + Niacin  (cytosol)
   Genes: 1435342_._4_._peg_._1044

3. Nicotinate D-ribonucleoside:orthophosphate ribosyltransferase (rxn01647_c), EC 2.4.2.1
   Phosphate + Nicotinate D-ribonucleoside <-> H+ + Niacin + Ribose 1-phosphate  (cytosol)
   Genes: 1435342_._4_._peg_._22

4. Nicotinate D-ribonucleotide:diphosphate phosphoribosyltransferase (rxn01265_c), EC 2.4.2.11
   PPi + Nicotinate ribonucleotide <-> PRPP + Niacin  (cytosol)
   Genes: 1435342_._4_._peg_._1834 or 1435342_._4_._peg_._428

5. Nicotinate-nucleotide:pyrophosphate phosphoribosyltransferase (carboxylating) (rxn02402_c), EC 2.4.2.19
   H+ + PRPP + Quinolinate -> CO2 + PPi + Nicotinate ribonucleotide  (cytosol)
   Genes: 1435342_._4_._peg_._1159

6. ATP:nicotinamide-nucleotide adenylyltransferase (rxn02155_c), EC 2.7.7.1, 2.7.7.18
   ATP + Nicotinate ribonucleotide <-> PPi + Deamido-NAD  (cytosol)
   Genes: 1435342_._4_._peg_._330 or 1435342_._4_._peg_._330

7. deamido-NAD+:ammonia ligase (AMP-forming) (rxn00138_c), EC 6.3.1.5, 6.3.5.1
   ATP + NH3 + Deamido-NAD -> NAD + PPi + AMP + 2 H+  (cytosol)
   Genes: 1435342_._4_._peg_._1833

8. NADPH:NAD+ oxidoreductase (B-specific) (rxn00083_c), EC 1.6.1.1, 1.6.1.2, 1.6.1.3
   NAD + NADPH <-> NADH + NADP  (cytosol)
   Genes: (1435342_._4_._peg_._1281 or 1435342_._4_._peg_._1282) or 1435342_._4_._peg_._1280

9. ATP:N-ribosylnicotinamide 5'-phosphotransferase (rxn01671_c), EC 2.7.1.22
   ATP + N-Ribosylnicotinamide <-> ADP + H+ + Nicotinamide ribonucleotide  (cytosol)
   Genes: 1435342_._4_._peg_._1499

10. ATP:nicotinamide-nucleotide adenylyltransferase (rxn00105_c), EC 2.7.7.1, 2.7.7.18
   ATP + Nicotinamide ribonucleotide <-> NAD + PPi  (cytosol)
   Genes: 1435342_._4_._peg_._330

11. ATP:NAD+ 2'-phosphotransferase (rxn00077_c), EC 2.7.1.23
   ATP + NAD <-> NADP + ADP + H+  (cytosol)
   Genes: 1435342_._4_._peg_._1318

Genes: 1435342_._4_._peg_._1159, 1435342_._4_._peg_._1044, 1435342_._4_._peg_._330, 1435342_._4_._peg_._22, 1435342_._4_._peg_._1281, 1435342_._4_._peg_._1282, 1435342_._4_._peg_._1280, 1435342_._4_._peg_._1834, 1435342_._4_._peg_._428, 1435342_._4_._peg_._1499, 1435342_._4_._peg_._1318, 1435342_._4_._peg_._1833